Cardiolipin Biosynthesis CL(i-12:0/18:2(9Z,11Z)/a-25:0/a-13:0) (SMP0049213, PW050121)

Organism: Homo sapiens
Category: Disease

Summary
Cardiolipin (CL) is an important component of the inner mitochondrial membrane where it constitutes about 20% of the total lipid composition. It is essential for the optimal function of numerous enzymes that are involved in mitochondrial energy metabolism. (Wikipedia) Cardiolipin biosynthesis occurs mainly in the mitochondria, but there also exists an alternative synthesis route for CDP-diacylglycerol that takes place in the endoplasmic reticulum. This second route may supplement this pathway. All membrane-localized enzymes are coloured dark green in the image. First, dihydroxyacetone phosphate (or glycerone phosphate) from glycolysis is used by the cytosolic enzyme glycerol-3-phosphate dehydrogenase [NAD(+)] to synthesize sn-glycerol 3-phosphate. Second, the mitochondrial outer membrane enzyme glycerol-3-phosphate acyltransferase esterifies an acyl-group to the sn-1 position of sn-glycerol 3-phosphate to form 1-acyl-sn-glycerol 3-phosphate (lysophosphatidic acid or LPA). Third, the enzyme 1-acyl-sn-glycerol-3-phosphate acyltransferase converts LPA into phosphatidic acid (PA or 1,2-diacyl-sn-glycerol 3-phosphate) by esterifying an acyl-group to the sn-2 position of the glycerol backbone. PA is then transferred to the inner mitochondrial membrane to continue cardiolipin synthesis. Fourth, magnesium-dependent phosphatidate cytidylyltransferase catalyzes the conversion of PA into CDP-diacylglycerol. Fifth, CDP-diacylglycerol--glycerol-3-phosphate 3-phosphatidyltransferase synthesizes phosphatidylglycerophosphate (PGP). Sixth, phosphatidylglycerophosphatase and protein-tyrosine phosphatase dephosphorylates PGP to form phosphatidylglycerol (PG). Last, cardiolipin synthase catalyzes the synthesis of cardiolipin by transferring a phosphatidyl group from a second CDP-diacylglycerol to PG. It requires a divalent metal cation cofactor. Newly synthesized cardiolipins undergo remodeling, a process carried out by the enzyme tafazzin. A mutated tafazzin gene disrupts this post-synthetic remodeling and causes Barth syndrome (BTHS), an X-linked human disease (PMID: 16973164). BTHS patients seem to lack acyl specificity and consequently, many potential cardiolipin species can exist (PMID: 16226238).

Reactions
1. NADH + Dihydroxyacetone phosphate + Hydrogen Ion => NAD + Glycerol 3-phosphate; enzyme: Glycerol-3-phosphate dehydrogenase [NAD(+)], cytoplasmic (GPD1)
2. Isododecanoyl-CoA + Glycerol 3-phosphate => Coenzyme A + LPA(i-12:0/0:0); enzyme: Glycerol-3-phosphate acyltransferase 1, mitochondrial (GPAM)
3. LPA(i-12:0/0:0) + (9Z,11Z)-Octadecadienoyl-CoA => Coenzyme A + PA(i-12:0/18:2(9Z,11Z)); enzyme: 1-acyl-sn-glycerol-3-phosphate acyltransferase epsilon (AGPAT5)
4. Cytidine triphosphate + PA(i-12:0/18:2(9Z,11Z)) => CDP-DG(i-12:0/18:2(9Z,11Z)) + Pyrophosphate; enzyme: Phosphatidate cytidylyltransferase 2 (CDS2); EC 2.7.7.41
5. CDP-DG(i-12:0/18:2(9Z,11Z)) + Glycerol 3-phosphate => Cytidine monophosphate + PGP(i-12:0/18:2(9Z,11Z)); enzyme: CDP-diacylglycerol--glycerol-3-phosphate 3-phosphatidyltransferase, mitochondrial (PGS1); EC 2.7.8.5
6. PGP(i-12:0/18:2(9Z,11Z)) + Water => PG(i-12:0/18:2(9Z,11Z)) + Phosphate; enzyme: Phosphatidylglycerophosphatase and protein-tyrosine phosphatase 1 (PTPMT1)
7. PG(i-12:0/18:2(9Z,11Z)) + CDP-DG(a-25:0/a-13:0) => Cytidine monophosphate + CL(i-12:0/18:2(9Z,11Z)/a-25:0/a-13:0); enzyme: Cardiolipin synthase (CRLS1)

Linked pathways
Glycolysis via Dihydroxyacetone phosphate

Proteins
Phosphatidate cytidylyltransferase 2 (CDS2, O95674); Cardiolipin synthase (CRLS1, Q9UJA2); CDP-diacylglycerol--glycerol-3-phosphate 3-phosphatidyltransferase, mitochondrial (PGS1, Q32NB8); Glycerol-3-phosphate acyltransferase 1, mitochondrial (GPAM, Q9HCL2); Glycerol-3-phosphate dehydrogenase [NAD(+)], cytoplasmic (GPD1, P21695); Phosphatidylglycerophosphatase and protein-tyrosine phosphatase 1 (PTPMT1, Q8WUK0); 1-acyl-sn-glycerol-3-phosphate acyltransferase epsilon (AGPAT5, Q9NUQ2)

Metabolites
(9Z,11Z)-Octadecadienoyl-CoA; CDP-DG(a-25:0/a-13:0); CDP-DG(i-12:0/18:2(9Z,11Z)); CL(i-12:0/18:2(9Z,11Z)/a-25:0/a-13:0); Coenzyme A; Cytidine monophosphate; Cytidine triphosphate; Dihydroxyacetone phosphate; Glycerol 3-phosphate; Hydrogen Ion; Isododecanoyl-CoA; LPA(i-12:0/0:0); NAD; NADH; PA(i-12:0/18:2(9Z,11Z)); PG(i-12:0/18:2(9Z,11Z)); PGP(i-12:0/18:2(9Z,11Z)); Phosphate; Pyrophosphate; Water

References
PMID 16678169, PMID 21173190, PMID 22409430, PMID 18238778, PMID 16460752, PMID 24549054, PMID 7772607, PMID 14702039, PMID 17974005